Transport, periplasmatic in Escherichia coli P0305260 1 (part 4 of 6)
Subsystem of AGORA2 Escherichia coli P0305260 1, a genome-scale metabolic model of Escherichia coli P0305260 1, version 2.01. It holds 1144 reactions.

- Glycyl-L-aspartate [extracellular space] ⇌ Glycyl-L-aspartate [periplasm]. Glycyl-L-aspartate diffusion extracellular to periplasm, no gene assigned.
- ATP [cytosol] + Glycyl-L-aspartate [periplasm] + H2O [cytosol] → ADP [cytosol] + Glycyl-L-aspartate [cytosol] + H+ [cytosol] + phosphate [cytosol]. Glycyl-L-aspartate transport via ABC system, periplasmatic, no gene assigned.
- glycine betaine [extracellular space] ⇌ glycine betaine [periplasm]. glycine betaine diffusion extracellular to periplasm, no gene assigned.
- ATP [cytosol] + glycine betaine [periplasm] + H2O [cytosol] → ADP [cytosol] + glycine betaine [cytosol] + H+ [cytosol] + phosphate [cytosol]. Glycine betaine transport via ABC system, periplasmatic, no gene assigned.
- glycine betaine [periplasm] + H+ [periplasm] ⇌ glycine betaine [cytosol] + H+ [cytosol]. Glycine betaine transport via proton symport, reversible, periplasmatic, no gene assigned.
- Glycerol 3-phosphate [extracellular space] ⇌ Glycerol 3-phosphate [periplasm]. Glycerol 3-phosphate diffusion extracellular to periplasm, no gene assigned.
- ATP [cytosol] + Glycerol 3-phosphate [periplasm] + H2O [cytosol] → ADP [cytosol] + Glycerol 3-phosphate [cytosol] + H+ [cytosol] + phosphate [cytosol]. sn-Glycerol 3-phosphate transport via ABC system, periplasmatic (EC 3.6.3.20), no gene assigned.
- Glycerol 3-phosphate [periplasm] + H+ [periplasm] → Glycerol 3-phosphate [cytosol] + H+ [cytosol]. glycerol-3-phosphate transport in via proton symport irreversible, periplasmatic, no gene assigned.
- glycolate [extracellular space] ⇌ glycolate [periplasm]. glycolate diffusion extracellular to periplasm, no gene assigned.
- glycolate [periplasm] + H+ [periplasm] ⇌ glycolate [cytosol] + H+ [cytosol]. glycolate transport via proton symport, reversible, periplasmatic, no gene assigned.
- Gly-Cys [extracellular space] ⇌ Gly-Cys [periplasm]. Gly-Cys diffusion extracellular to periplasm, no gene assigned.
- ATP [cytosol] + Gly-Cys [periplasm] + H2O [cytosol] → ADP [cytosol] + Gly-Cys [cytosol] + H+ [cytosol] + phosphate [cytosol]. Gly-Cys ABC transporter, periplasmatic, no gene assigned.
- Glycerol [extracellular space] ⇌ Glycerol [periplasm]. Glycerol diffusion extracellular to periplasm, no gene assigned.
- Glycerol [cytosol] ⇌ Glycerol [periplasm]. Glycerol Transport via Channel, periplasmatic, no gene assigned.
- Glycyl-L-glutamine [extracellular space] ⇌ Glycyl-L-glutamine [periplasm]. Glycyl-L-glutamine diffusion extracellular to periplasm, no gene assigned.
- ATP [cytosol] + Glycyl-L-glutamine [periplasm] + H2O [cytosol] → ADP [cytosol] + Glycyl-L-glutamine [cytosol] + H+ [cytosol] + phosphate [cytosol]. Glycyl-L-glutamine transport via ABC system, periplasmatic, no gene assigned.
- Glycyl-L-glutamate [extracellular space] ⇌ Glycyl-L-glutamate [periplasm]. Glycyl-L-glutamate diffusion extracellular to periplasm, no gene assigned.
- ATP [cytosol] + Glycyl-L-glutamate [periplasm] + H2O [cytosol] → ADP [cytosol] + Glycyl-L-glutamate [cytosol] + H+ [cytosol] + phosphate [cytosol]. Glycyl-L-glutamate transport via ABC system, periplasmatic, no gene assigned.
- Glycylleucine [extracellular space] ⇌ Glycylleucine [periplasm]. Glycylleucine diffusion extracellular to periplasm, no gene assigned.
- Glycylleucine [periplasm] + H+ [periplasm] → Glycylleucine [cytosol] + H+ [cytosol]. Transport of Glycylleucine by the Apical Pept1 Amino Acid Transporters, periplasmatic, no gene assigned.
- Glycyl-L-methionine [extracellular space] ⇌ Glycyl-L-methionine [periplasm]. Glycyl-L-methionine diffusion extracellular to periplasm, no gene assigned.
- ATP [cytosol] + Glycyl-L-methionine [periplasm] + H2O [cytosol] → ADP [cytosol] + Glycyl-L-methionine [cytosol] + H+ [cytosol] + phosphate [cytosol]. Glycyl-L-methionine transport via ABC system, periplasmatic, no gene assigned.
- Glycylphenylalanine [extracellular space] ⇌ Glycylphenylalanine [periplasm]. Glycylphenylalanine diffusion extracellular to periplasm, no gene assigned.
- ATP [cytosol] + Glycylphenylalanine [periplasm] + H2O [cytosol] → ADP [cytosol] + Glycylphenylalanine [cytosol] + H+ [cytosol] + phosphate [cytosol]. Glycyl-L-phenylalanine transport via ABC system, periplasmatic, no gene assigned.
- Glycylproline [extracellular space] ⇌ Glycylproline [periplasm]. Glycylproline diffusion extracellular to periplasm, no gene assigned.
- ATP [cytosol] + Glycylproline [periplasm] + H2O [cytosol] → ADP [cytosol] + Glycylproline [cytosol] + H+ [cytosol] + phosphate [cytosol]. Glycyl-L-proline transport via ABC system, periplasmatic, no gene assigned.
- Glycyl-L-tyrosine [extracellular space] ⇌ Glycyl-L-tyrosine [periplasm]. Glycyl-L-tyrosine diffusion extracellular to periplasm, no gene assigned.
- ATP [cytosol] + Glycyl-L-tyrosine [periplasm] + H2O [cytosol] → ADP [cytosol] + Glycyl-L-tyrosine [cytosol] + H+ [cytosol] + phosphate [cytosol]. Glycyl-L-tyrosine transport via ABC system, periplasmatic, no gene assigned.
- Glycine [extracellular space] ⇌ Glycine [periplasm]. Glycine diffusion extracellular to periplasm, no gene assigned.
- Glycine [periplasm] + H+ [periplasm] ⇌ Glycine [cytosol] + H+ [cytosol]. Glycine Reversible Transport via Proton Symport, periplasmatic, no gene assigned.
- Gemfibrozil 1-O-Beta-Glucuronide [extracellular space] ⇌ Gemfibrozil 1-O-Beta-Glucuronide [periplasm]. Gemfibrozil 1-O-Beta-Glucuronide diffusion extracellular to periplasm, no gene assigned.
- Gemfibrozil 1-O-Beta-Glucuronide [periplasm] + H+ [periplasm] → Gemfibrozil 1-O-Beta-Glucuronide [cytosol] + H+ [cytosol]. Glucuronate transport in via proton symport Gemfibrozil 1-O-Beta-Glucuronide, periplasmatic, no gene assigned.
- M3 Glucuronide [extracellular space] ⇌ M3 Glucuronide [periplasm]. M3 Glucuronide diffusion extracellular to periplasm, no gene assigned.
- M3 Glucuronide [periplasm] + H+ [periplasm] → M3 Glucuronide [cytosol] + H+ [cytosol]. Glucuronate transport in via proton symport M3 Glucuronide, periplasmatic, no gene assigned.
- Gemfibrozil M3 (Benzoic Acid Metabolite) [cytosol] → Gemfibrozil M3 (Benzoic Acid Metabolite) [periplasm]. beta-glucuronidase reaction product export Gemfibrozil M3 (Benzoic Acid Metabolite), periplasmatic, no gene assigned.
- Gemfibrozil M3 (Benzoic Acid Metabolite) [extracellular space] ⇌ Gemfibrozil M3 (Benzoic Acid Metabolite) [periplasm]. Gemfibrozil M3 (Benzoic Acid Metabolite) diffusion extracellular to periplasm, no gene assigned.
- M2 Glucuronide [extracellular space] ⇌ M2 Glucuronide [periplasm]. M2 Glucuronide diffusion extracellular to periplasm, no gene assigned.
- M2 Glucuronide [periplasm] + H+ [periplasm] → M2 Glucuronide [cytosol] + H+ [cytosol]. Glucuronate transport in via proton symport M2 Glucuronide, periplasmatic, no gene assigned.
- Gemfibrozil M2 (Benzyl Alcohol Metabolite) [cytosol] → Gemfibrozil M2 (Benzyl Alcohol Metabolite) [periplasm]. beta-glucuronidase reaction product export Gemfibrozil M2 (Benzyl Alcohol Metabolite), periplasmatic, no gene assigned.
- Gemfibrozil M2 (Benzyl Alcohol Metabolite) [extracellular space] ⇌ Gemfibrozil M2 (Benzyl Alcohol Metabolite) [periplasm]. Gemfibrozil M2 (Benzyl Alcohol Metabolite) diffusion extracellular to periplasm, no gene assigned.
- M1 Glucuronide [extracellular space] ⇌ M1 Glucuronide [periplasm]. M1 Glucuronide diffusion extracellular to periplasm, no gene assigned.
- M1 Glucuronide [periplasm] + H+ [periplasm] → M1 Glucuronide [cytosol] + H+ [cytosol]. Glucuronate transport in via proton symport M1 Glucuronide, periplasmatic, no gene assigned.
- Gemfibrozil M1 (4-Ring Hydroxylated Metabolite) [cytosol] → Gemfibrozil M1 (4-Ring Hydroxylated Metabolite) [periplasm]. beta-glucuronidase reaction product export Gemfibrozil M1 (4-Ring Hydroxylated Metabolite), periplasmatic, no gene assigned.
- Gemfibrozil M1 (4-Ring Hydroxylated Metabolite) [extracellular space] ⇌ Gemfibrozil M1 (4-Ring Hydroxylated Metabolite) [periplasm]. Gemfibrozil M1 (4-Ring Hydroxylated Metabolite) diffusion extracellular to periplasm, no gene assigned.
- Gemfibrozil [cytosol] → Gemfibrozil [periplasm]. beta-glucuronidase reaction product export Gemfibrozil, periplasmatic, no gene assigned.
- Gemfibrozil [extracellular space] ⇌ Gemfibrozil [periplasm]. Gemfibrozil diffusion extracellular to periplasm, no gene assigned.
- Guanosine [extracellular space] ⇌ Guanosine [periplasm]. Guanosine diffusion extracellular to periplasm, no gene assigned.
- Guanosine [periplasm] + H+ [periplasm] ⇌ Guanosine [cytosol] + H+ [cytosol]. Guanosine Transport in via Proton Symport Reversible, periplasmatic, no gene assigned.
- glucuronide-thiomethyl-acetaminophen conjugate [extracellular space] ⇌ glucuronide-thiomethyl-acetaminophen conjugate [periplasm]. glucuronide-thiomethyl-acetaminophen conjugate diffusion extracellular to periplasm, no gene assigned.
- glucuronide-thiomethyl-acetaminophen conjugate [periplasm] + H+ [periplasm] → glucuronide-thiomethyl-acetaminophen conjugate [cytosol] + H+ [cytosol]. Glucuronate transport in via proton symport glucuronide-thiomethyl-acetaminophen conjugate, periplasmatic, no gene assigned.
- H2O [extracellular space] ⇌ H2O [periplasm]. Water diffusion extracellular to periplasm, no gene assigned.
- H2O [periplasm] ⇌ H2O [cytosol]. H2O Transport via Diffusion, periplasmatic, no gene assigned.
- Hydrogen [cytosol] ⇌ Hydrogen [periplasm]. hydrogen transport, periplasmatic, no gene assigned.
- Hydrogen [extracellular space] ⇌ Hydrogen [periplasm]. Hydrogen diffusion extracellular to periplasm, no gene assigned.
- Hexadecanoate (n-C16:0) [extracellular space] ⇌ Hexadecanoate (n-C16:0) [periplasm]. Hexadecanoate (n-C16:0) diffusion extracellular to periplasm, no gene assigned.
- H+ [periplasm] + Hexadecanoate (n-C16:0) [periplasm] → H+ [cytosol] + Hexadecanoate (n-C16:0) [cytosol]. Hexadecanoate transport via proton symport, periplasmatic, no gene assigned.
- hexanesulfonate [extracellular space] ⇌ hexanesulfonate [periplasm]. hexanesulfonate diffusion extracellular to periplasm, no gene assigned.
- ATP [cytosol] + H2O [cytosol] + hexanesulfonate [periplasm] → ADP [cytosol] + H+ [cytosol] + hexanesulfonate [cytosol] + phosphate [cytosol]. hexanesulfonate transport via ABC system, periplasmatic, no gene assigned.
- ATP [cytosol] + H2O [cytosol] + Hg2+ [cytosol] → ADP [cytosol] + H+ [cytosol] + Hg2+ [periplasm] + phosphate [cytosol]. Mercury (Hg+2) ABC transporter, periplasmatic, no gene assigned.
- Hg2+ [extracellular space] ⇌ Hg2+ [periplasm]. Hg2+ diffusion extracellular to periplasm, no gene assigned.
- L-histidine [extracellular space] ⇌ L-histidine [periplasm]. L-histidine diffusion extracellular to periplasm, no gene assigned.
- L-histidine [cytosol] ⇌ L-histidine [periplasm]. Transport of L-Histidine by Y+ Transporter, periplasmatic, no gene assigned.
- ATP [cytosol] + H2O [cytosol] + L-histidine [periplasm] → ADP [cytosol] + H+ [cytosol] + L-histidine [cytosol] + phosphate [cytosol]. L-histidine transport via ABC system, periplasmatic (EC 3.6.3.21), no gene assigned.
- H+ [periplasm] + L-histidine [periplasm] → H+ [cytosol] + L-histidine [cytosol]. L histidine transport in via proton symport, periplasmatic, no gene assigned.
- Hesperetin 3,7-Diglucuronide [extracellular space] ⇌ Hesperetin 3,7-Diglucuronide [periplasm]. Hesperetin 3,7-Diglucuronide diffusion extracellular to periplasm, no gene assigned.
- H+ [periplasm] + Hesperetin 3,7-Diglucuronide [periplasm] → H+ [cytosol] + Hesperetin 3,7-Diglucuronide [cytosol]. Glucuronate transport in via proton symport Hesperetin 3 7-Diglucuronide, periplasmatic, no gene assigned.
- Hesperetin 3-O-Glucuronide 7-Sulfate [extracellular space] ⇌ Hesperetin 3-O-Glucuronide 7-Sulfate [periplasm]. Hesperetin 3-O-Glucuronide 7-Sulfate diffusion extracellular to periplasm, no gene assigned.
- H+ [periplasm] + Hesperetin 3-O-Glucuronide 7-Sulfate [periplasm] → H+ [cytosol] + Hesperetin 3-O-Glucuronide 7-Sulfate [cytosol]. Glucuronate transport in via proton symport Hesperetin 3-O-Glucuronide 7-Sulfate, periplasmatic, no gene assigned.
- Hesperetin 3-O-Glucuronide (Aglycone Of Hesperidin) [extracellular space] ⇌ Hesperetin 3-O-Glucuronide (Aglycone Of Hesperidin) [periplasm]. Hesperetin 3-O-Glucuronide (Aglycone Of Hesperidin) diffusion extracellular to periplasm, no gene assigned.
- H+ [periplasm] + Hesperetin 3-O-Glucuronide (Aglycone Of Hesperidin) [periplasm] → H+ [cytosol] + Hesperetin 3-O-Glucuronide (Aglycone Of Hesperidin) [cytosol]. Glucuronate transport in via proton symport Hesperetin 3-O-Glucuronide (Aglycone Of Hesperidin), periplasmatic, no gene assigned.
- Hesperetin 3-O-Glucuronide (Aglycone Of Hesperidin) [cytosol] → Hesperetin 3-O-Glucuronide (Aglycone Of Hesperidin) [periplasm]. beta-glucuronidase reaction product export Hesperetin 3-O-Glucuronide (Aglycone Of Hesperidin), periplasmatic, no gene assigned.
- Hesperetin 3-O-Sulfate [cytosol] → Hesperetin 3-O-Sulfate [periplasm]. beta-glucuronidase reaction product export Hesperetin 3-O-Sulfate, periplasmatic, no gene assigned.
- Hesperetin 3-O-Sulfate [extracellular space] ⇌ Hesperetin 3-O-Sulfate [periplasm]. Hesperetin 3-O-Sulfate diffusion extracellular to periplasm, no gene assigned.
- Hesperetin 7-O-Glucuronide 3-Sulfate [extracellular space] ⇌ Hesperetin 7-O-Glucuronide 3-Sulfate [periplasm]. Hesperetin 7-O-Glucuronide 3-Sulfate diffusion extracellular to periplasm, no gene assigned.
- H+ [periplasm] + Hesperetin 7-O-Glucuronide 3-Sulfate [periplasm] → H+ [cytosol] + Hesperetin 7-O-Glucuronide 3-Sulfate [cytosol]. Glucuronate transport in via proton symport Hesperetin 7-O-Glucuronide 3-Sulfate, periplasmatic, no gene assigned.
- Hesperetin 7-O-Glucuronide (Aglycone Of Hesperidin) [extracellular space] ⇌ Hesperetin 7-O-Glucuronide (Aglycone Of Hesperidin) [periplasm]. Hesperetin 7-O-Glucuronide (Aglycone Of Hesperidin) diffusion extracellular to periplasm, no gene assigned.
- H+ [periplasm] + Hesperetin 7-O-Glucuronide (Aglycone Of Hesperidin) [periplasm] → H+ [cytosol] + Hesperetin 7-O-Glucuronide (Aglycone Of Hesperidin) [cytosol]. Glucuronate transport in via proton symport Hesperetin 7-O-Glucuronide (Aglycone Of Hesperidin), periplasmatic, no gene assigned.
- Hesperetin 7-O-Glucuronide (Aglycone Of Hesperidin) [cytosol] → Hesperetin 7-O-Glucuronide (Aglycone Of Hesperidin) [periplasm]. beta-glucuronidase reaction product export Hesperetin 7-O-Glucuronide (Aglycone Of Hesperidin), periplasmatic, no gene assigned.
- Hesperetin 7-O-Sulfate [cytosol] → Hesperetin 7-O-Sulfate [periplasm]. beta-glucuronidase reaction product export Hesperetin 7-O-Sulfate, periplasmatic, no gene assigned.
- Hesperetin 7-O-Sulfate [extracellular space] ⇌ Hesperetin 7-O-Sulfate [periplasm]. Hesperetin 7-O-Sulfate diffusion extracellular to periplasm, no gene assigned.
- Hesperetin [cytosol] → Hesperetin [periplasm]. beta-glucuronidase reaction product export Hesperetin, periplasmatic, no gene assigned.
- Hesperetin [extracellular space] ⇌ Hesperetin [periplasm]. Hesperetin diffusion extracellular to periplasm, no gene assigned.
- Hypoxanthine [extracellular space] ⇌ Hypoxanthine [periplasm]. Hypoxanthine diffusion extracellular to periplasm, no gene assigned.
- Hypoxanthine [periplasm] → Hypoxanthine [cytosol]. Hypoxanthine transport irreversible, periplasmatic, no gene assigned.
- H+ [extracellular space] ⇌ H+ [periplasm]. proton diffusion extracellular to periplasm, no gene assigned.
- ibuprofen acyl glucuronide [extracellular space] ⇌ ibuprofen acyl glucuronide [periplasm]. ibuprofen acyl glucuronide diffusion extracellular to periplasm, no gene assigned.
- H+ [periplasm] + ibuprofen acyl glucuronide [periplasm] → H+ [cytosol] + ibuprofen acyl glucuronide [cytosol]. Glucuronate transport in via proton symport ibuprofen acyl glucuronide, periplasmatic, no gene assigned.
- ibuprofen-S [cytosol] → ibuprofen-S [periplasm]. beta-glucuronidase reaction product export ibuprofen-S, periplasmatic, no gene assigned.
- ibuprofen-S [extracellular space] ⇌ ibuprofen-S [periplasm]. ibuprofen-S diffusion extracellular to periplasm, no gene assigned.
- L-Idonate [extracellular space] ⇌ L-Idonate [periplasm]. L-Idonate diffusion extracellular to periplasm, no gene assigned.
- H+ [periplasm] + L-Idonate [periplasm] ⇌ H+ [cytosol] + L-Idonate [cytosol]. L-idonate transport via proton symport, reversible, periplasmatic (EC 3.6.3), no gene assigned.
- L-isoleucine [extracellular space] ⇌ L-isoleucine [periplasm]. L-isoleucine diffusion extracellular to periplasm, no gene assigned.
- ATP [cytosol] + H2O [cytosol] + L-isoleucine [periplasm] → ADP [cytosol] + H+ [cytosol] + L-isoleucine [cytosol] + phosphate [cytosol]. L-isoleucine transport via ABC system, periplasmatic, no gene assigned.
- H+ [periplasm] + L-isoleucine [periplasm] ⇌ H+ [cytosol] + L-isoleucine [cytosol]. L-isoleucine reversible transport via proton symport, periplasmatic, no gene assigned.
- Indomethacin Glucuronide [extracellular space] ⇌ Indomethacin Glucuronide [periplasm]. Indomethacin Glucuronide diffusion extracellular to periplasm, no gene assigned.
- H+ [periplasm] + Indomethacin Glucuronide [periplasm] → H+ [cytosol] + Indomethacin Glucuronide [cytosol]. Glucuronate transport in via proton symport Indomethacin Glucuronide, periplasmatic, no gene assigned.
- Indomethacin [cytosol] → Indomethacin [periplasm]. beta-glucuronidase reaction product export Indomethacin, periplasmatic, no gene assigned.
- Indomethacin [extracellular space] ⇌ Indomethacin [periplasm]. Indomethacin diffusion extracellular to periplasm, no gene assigned.
- indole-3-acetate [extracellular space] ⇌ indole-3-acetate [periplasm]. indole-3-acetate diffusion extracellular to periplasm, no gene assigned.
- H+ [periplasm] + indole-3-acetate [periplasm] ⇌ H+ [cytosol] + indole-3-acetate [cytosol]. Indole-3-acetate transport in via proton symport reversible, periplasmatic, no gene assigned.
- Indole [extracellular space] ⇌ Indole [periplasm]. Indole diffusion extracellular to periplasm, no gene assigned.
- H+ [periplasm] + Indole [periplasm] ⇌ H+ [cytosol] + Indole [cytosol]. Indole transport via proton symport, reversible, periplasmatic, no gene assigned.
- Inosine [extracellular space] ⇌ Inosine [periplasm]. Inosine diffusion extracellular to periplasm, no gene assigned.
- H+ [periplasm] + Inosine [periplasm] ⇌ H+ [cytosol] + Inosine [cytosol]. Inosine Transport in via Proton Symport, Reversible, periplasmatic, no gene assigned.
- Indanyl Glucuronide M1 [extracellular space] ⇌ Indanyl Glucuronide M1 [periplasm]. Indanyl Glucuronide M1 diffusion extracellular to periplasm, no gene assigned.
- H+ [periplasm] + Indanyl Glucuronide M1 [periplasm] → H+ [cytosol] + Indanyl Glucuronide M1 [cytosol]. Glucuronate transport in via proton symport Indanyl Glucuronide M1, periplasmatic, no gene assigned.
- Indinavir [cytosol] → Indinavir [periplasm]. beta-glucuronidase reaction product export Indinavir, periplasmatic, no gene assigned.
- Indinavir [extracellular space] ⇌ Indinavir [periplasm]. Indinavir diffusion extracellular to periplasm, no gene assigned.
- Isethionic acid [extracellular space] ⇌ Isethionic acid [periplasm]. Isethionic acid diffusion extracellular to periplasm, no gene assigned.
- ATP [cytosol] + H2O [cytosol] + Isethionic acid [periplasm] → ADP [cytosol] + H+ [cytosol] + Isethionic acid [cytosol] + phosphate [cytosol]. isethionate transport via ABC system, periplasmatic, no gene assigned.
- Isoniazid [extracellular space] ⇌ Isoniazid [periplasm]. Isoniazid diffusion extracellular to periplasm, no gene assigned.
- Isoniazid [periplasm] ⇌ Isoniazid [cytosol]. Isoniazid permease, periplasmatic, no gene assigned.
- Isosorbide 5-Mononitrate 2-Beta-D-Glucuronide [extracellular space] ⇌ Isosorbide 5-Mononitrate 2-Beta-D-Glucuronide [periplasm]. Isosorbide 5-Mononitrate 2-Beta-D-Glucuronide diffusion extracellular to periplasm, no gene assigned.
- H+ [periplasm] + Isosorbide 5-Mononitrate 2-Beta-D-Glucuronide [periplasm] → H+ [cytosol] + Isosorbide 5-Mononitrate 2-Beta-D-Glucuronide [cytosol]. Glucuronate transport in via proton symport Isosorbide 5-Mononitrate 2-Beta-D-Glucuronide, periplasmatic, no gene assigned.
- Isosorbide 5-Mononitrate [cytosol] → Isosorbide 5-Mononitrate [periplasm]. beta-glucuronidase reaction product export Isosorbide 5-Mononitrate, periplasmatic, no gene assigned.
- Isosorbide 5-Mononitrate [extracellular space] ⇌ Isosorbide 5-Mononitrate [periplasm]. Isosorbide 5-Mononitrate  diffusion extracellular to periplasm, no gene assigned.
- Ketoprofen Glucuronide [extracellular space] ⇌ Ketoprofen Glucuronide [periplasm]. Ketoprofen Glucuronide diffusion extracellular to periplasm, no gene assigned.
- H+ [periplasm] + Ketoprofen Glucuronide [periplasm] → H+ [cytosol] + Ketoprofen Glucuronide [cytosol]. Glucuronate transport in via proton symport Ketoprofen Glucuronide, periplasmatic, no gene assigned.
- Ketoprofen (2-(3-Benzoylphenyl)Propionic Acid) [cytosol] → Ketoprofen (2-(3-Benzoylphenyl)Propionic Acid) [periplasm]. beta-glucuronidase reaction product export Ketoprofen (2-(3-Benzoylphenyl)Propionic Acid), periplasmatic, no gene assigned.
- Ketoprofen (2-(3-Benzoylphenyl)Propionic Acid) [extracellular space] ⇌ Ketoprofen (2-(3-Benzoylphenyl)Propionic Acid) [periplasm]. Ketoprofen (2-(3-Benzoylphenyl)Propionic Acid) diffusion extracellular to periplasm, no gene assigned.
- potassium [extracellular space] ⇌ potassium [periplasm]. potassium diffusion extracellular to periplasm, no gene assigned.
- potassium [periplasm] ⇌ potassium [cytosol]. potassium transport via uniport reversible (facilitated diffusion), periplasmatic, no gene assigned.
- H+ [periplasm] + potassium [cytosol] → H+ [cytosol] + potassium [periplasm]. potassium proton antiporter irreversible, periplasmatic, no gene assigned.
- Lactulose [extracellular space] ⇌ Lactulose [periplasm]. Lactulose diffusion extracellular to periplasm, no gene assigned.
- H+ [periplasm] + Lactulose [periplasm] ⇌ H+ [cytosol] + Lactulose [cytosol]. Lactulose transport via proton symport, periplasmatic, no gene assigned.
- D-lactate [extracellular space] ⇌ D-lactate [periplasm]. D-lactate diffusion extracellular to periplasm, no gene assigned.
- H+ [periplasm] + D-lactate [periplasm] ⇌ H+ [cytosol] + D-lactate [cytosol]. D-Lactate Transport via Proton Symport, periplasmatic, no gene assigned.
- L-lactate [extracellular space] ⇌ L-lactate [periplasm]. L-lactate diffusion extracellular to periplasm, no gene assigned.
- H+ [periplasm] + L-lactate [periplasm] ⇌ H+ [cytosol] + L-lactate [cytosol]. L-Lactate Reversible Transport via Proton Symport, periplasmatic, no gene assigned.
- Lactose [extracellular space] ⇌ Lactose [periplasm]. Lactose diffusion extracellular to periplasm, no gene assigned.
- ATP [cytosol] + H2O [cytosol] + Lactose [periplasm] → ADP [cytosol] + H+ [cytosol] + Lactose [cytosol] + phosphate [cytosol]. lactose transport via ABC system (import), periplasmatic, no gene assigned.
- H+ [periplasm] + Lactose [periplasm] ⇌ H+ [cytosol] + Lactose [cytosol]. Lactose transport via proton symport, periplasmatic, no gene assigned.
- L-cysteate(1-) [extracellular space] ⇌ L-cysteate(1-) [periplasm]. L-cysteate(1-) diffusion extracellular to periplasm, no gene assigned.
- L-cysteate(1-) [periplasm] + ATP [cytosol] + H2O [cytosol] → L-cysteate(1-) [cytosol] + ADP [cytosol] + H+ [cytosol] + phosphate [cytosol]. L-cysteate transport via ABC system, periplasmatic, no gene assigned.
- L-leucine [extracellular space] ⇌ L-leucine [periplasm]. L-leucine diffusion extracellular to periplasm, no gene assigned.
- ATP [cytosol] + H2O [cytosol] + L-leucine [periplasm] → ADP [cytosol] + H+ [cytosol] + L-leucine [cytosol] + phosphate [cytosol]. L-leucine transport via ABC system, periplasmatic, no gene assigned.
- H+ [periplasm] + L-leucine [periplasm] ⇌ H+ [cytosol] + L-leucine [cytosol]. L-leucine reversible transport via proton symport, periplasmatic, no gene assigned.
- Losartan-E3174/ losartan-M6 [cytosol] → Losartan-E3174/ losartan-M6 [periplasm]. beta-glucuronidase reaction product export Losartan-E3174/ losartan-M6, periplasmatic, no gene assigned.
- Losartan-E3174/ losartan-M6 [extracellular space] ⇌ Losartan-E3174/ losartan-M6 [periplasm]. Losartan-E3174/ losartan-M6 diffusion extracellular to periplasm, no gene assigned.
- Losartan-N1-glucuronide [extracellular space] ⇌ Losartan-N1-glucuronide [periplasm]. Losartan-N1-glucuronide diffusion extracellular to periplasm, no gene assigned.
- H+ [periplasm] + Losartan-N1-glucuronide [periplasm] → H+ [cytosol] + Losartan-N1-glucuronide [cytosol]. Glucuronate transport in via proton symport Losartan-N1-glucuronide, periplasmatic, no gene assigned.
- Losartan-M4 (glucuronide derivative) [extracellular space] ⇌ Losartan-M4 (glucuronide derivative) [periplasm]. Losartan-M4 (glucuronide derivative) diffusion extracellular to periplasm, no gene assigned.
- H+ [periplasm] + Losartan-M4 (glucuronide derivative) [periplasm] → H+ [cytosol] + Losartan-M4 (glucuronide derivative) [cytosol]. Glucuronate transport in via proton symport Losartan-M4 (glucuronide derivative), periplasmatic, no gene assigned.
- Losartan-N2-glucuronide / Losartan-M7 [extracellular space] ⇌ Losartan-N2-glucuronide / Losartan-M7 [periplasm]. Losartan-N2-glucuronide / Losartan-M7 diffusion extracellular to periplasm, no gene assigned.
- H+ [periplasm] + Losartan-N2-glucuronide / Losartan-M7 [periplasm] → H+ [cytosol] + Losartan-N2-glucuronide / Losartan-M7 [cytosol]. Glucuronate transport in via proton symport Losartan-N2-glucuronide / Losartan-M7, periplasmatic, no gene assigned.
- Losartan [cytosol] → Losartan [periplasm]. beta-glucuronidase reaction product export Losartan, periplasmatic, no gene assigned.
- Losartan [extracellular space] ⇌ Losartan [periplasm]. Losartan diffusion extracellular to periplasm, no gene assigned.
- Maltohexaose [extracellular space] ⇌ Maltohexaose [periplasm]. Maltohexaose diffusion extracellular to periplasm, no gene assigned.
- ATP [cytosol] + H2O [cytosol] + Maltohexaose [periplasm] → ADP [cytosol] + H+ [cytosol] + Maltohexaose [cytosol] + phosphate [cytosol]. maltohexaose transport via ABC system, periplasmatic, no gene assigned.
- maltotriose [extracellular space] ⇌ maltotriose [periplasm]. maltotriose diffusion extracellular to periplasm, no gene assigned.
- ATP [cytosol] + H2O [cytosol] + maltotriose [periplasm] → ADP [cytosol] + H+ [cytosol] + maltotriose [cytosol] + phosphate [cytosol]. Maltotriose transport via ABC system, periplasmatic (EC 3.6.3), no gene assigned.
- Maltose [extracellular space] ⇌ Maltose [periplasm]. Maltose diffusion extracellular to periplasm, no gene assigned.
- ATP [cytosol] + H2O [cytosol] + Maltose [periplasm] → ADP [cytosol] + H+ [cytosol] + Maltose [cytosol] + phosphate [cytosol]. maltose transport via ABC system, periplasmatic (EC 3.6.3.19), no gene assigned.
- Maltose [periplasm] + Phosphoenolpyruvate [cytosol] → Maltose 6-phosphate [cytosol] + Pyruvate [cytosol]. maltose transport via PEP:Pyr PTS, periplasmatic, no gene assigned.
- L-malate [extracellular space] ⇌ L-malate [periplasm]. (S)-malate(2-) diffusion extracellular to periplasm, no gene assigned.
- 2 H+ [periplasm] + L-malate [periplasm] → 2 H+ [cytosol] + L-malate [cytosol]. Malate transport via proton symport (2 H), periplasmatic, no gene assigned.
- D-Mannose 6-phosphate [extracellular space] ⇌ D-Mannose 6-phosphate [periplasm]. D-Mannose 6-phosphate diffusion extracellular to periplasm, no gene assigned.
- D-Mannose 6-phosphate [periplasm] + 2 phosphate [cytosol] → D-Mannose 6-phosphate [cytosol] + 2 phosphate [periplasm]. Mannose-6-phosphate transport via phosphate antiport, periplasmatic, no gene assigned.
- mannotriose (beta-1,4) [extracellular space] ⇌ mannotriose (beta-1,4) [periplasm]. mannotriose (beta-1,4) diffusion extracellular to periplasm, no gene assigned.
- ATP [cytosol] + H2O [cytosol] + mannotriose (beta-1,4) [periplasm] → ADP [cytosol] + H+ [cytosol] + mannotriose (beta-1,4) [cytosol] + phosphate [cytosol]. mannotriose transport via ABC transporter, periplasmatic, no gene assigned.
- D-Mannose [extracellular space] ⇌ D-Mannose [periplasm]. D-Mannose diffusion extracellular to periplasm, no gene assigned.
- ATP [cytosol] + H2O [cytosol] + D-Mannose [periplasm] → ADP [cytosol] + H+ [cytosol] + D-Mannose [cytosol] + phosphate [cytosol]. mannose transport via ABC transporter, periplasmatic, no gene assigned.
- D-Mannose [periplasm] + Phosphoenolpyruvate [cytosol] → D-Mannose 6-phosphate [cytosol] + Pyruvate [cytosol]. D-mannose transport via PEP:Pyr PTS, periplasmatic, no gene assigned.
- Midazolam-Glucuronide [extracellular space] ⇌ Midazolam-Glucuronide [periplasm]. Midazolam-Glucuronide diffusion extracellular to periplasm, no gene assigned.
- H+ [periplasm] + Midazolam-Glucuronide [periplasm] → H+ [cytosol] + Midazolam-Glucuronide [cytosol]. Glucuronate transport in via proton symport Midazolam-glucuronide, periplasmatic, no gene assigned.
- Midazolam Glucuronide [extracellular space] ⇌ Midazolam Glucuronide [periplasm]. Midazolam Glucuronide diffusion extracellular to periplasm, no gene assigned.
- H+ [periplasm] + Midazolam Glucuronide [periplasm] → H+ [cytosol] + Midazolam Glucuronide [cytosol]. Glucuronate transport in via proton symport Midazolam Glucuronide, periplasmatic, no gene assigned.
- Midazolam [cytosol] → Midazolam [periplasm]. beta-glucuronidase reaction product export Midazolam, periplasmatic, no gene assigned.
- Midazolam [extracellular space] ⇌ Midazolam [periplasm]. Midazolam diffusion extracellular to periplasm, no gene assigned.
- Melibiose [extracellular space] ⇌ Melibiose [periplasm]. Melibiose diffusion extracellular to periplasm, no gene assigned.
- H+ [periplasm] + Melibiose [periplasm] ⇌ H+ [cytosol] + Melibiose [cytosol]. Melibiose transport in via symport, reversible, periplasmatic, no gene assigned.
- methanol [extracellular space] ⇌ methanol [periplasm]. methanol diffusion extracellular to periplasm, no gene assigned.
- methanol [periplasm] ⇌ methanol [cytosol]. Methanol Diffusion, periplasmatic, no gene assigned.
- L-methionyl-L-alanine [extracellular space] ⇌ L-methionyl-L-alanine [periplasm]. L-methionyl-L-alanine diffusion extracellular to periplasm, no gene assigned.
- ATP [cytosol] + H2O [cytosol] + L-methionyl-L-alanine [periplasm] → ADP [cytosol] + H+ [cytosol] + L-methionyl-L-alanine [cytosol] + phosphate [cytosol]. L-methionyl-L-alanine transport via ABC system, periplasmatic, no gene assigned.
- L-methionine-R-sulfoxide [extracellular space] ⇌ L-methionine-R-sulfoxide [periplasm]. L-methionine-R-sulfoxide diffusion extracellular to periplasm, no gene assigned.
- ATP [cytosol] + H2O [cytosol] + L-methionine-R-sulfoxide [periplasm] → ADP [cytosol] + H+ [cytosol] + L-methionine-R-sulfoxide [cytosol] + phosphate [cytosol]. L-methionine R-oxide transport via ABC system, periplasmatic, no gene assigned.
- L-Methionine Sulfoxide [extracellular space] ⇌ L-Methionine Sulfoxide [periplasm]. L-Methionine Sulfoxide diffusion extracellular to periplasm, no gene assigned.
- ATP [cytosol] + H2O [cytosol] + L-Methionine Sulfoxide [periplasm] → ADP [cytosol] + H+ [cytosol] + L-Methionine Sulfoxide [cytosol] + phosphate [cytosol]. L-methionine S-oxide transport via ABC system, periplasmatic, no gene assigned.
- D-Methionine [extracellular space] ⇌ D-Methionine [periplasm]. D-Methionine diffusion extracellular to periplasm, no gene assigned.
- ATP [cytosol] + H2O [cytosol] + D-Methionine [periplasm] → ADP [cytosol] + H+ [cytosol] + D-Methionine [cytosol] + phosphate [cytosol]. D-methionine transport via ABC system, periplasmatic, no gene assigned.
- L-methionine [extracellular space] ⇌ L-methionine [periplasm]. L-methionine diffusion extracellular to periplasm, no gene assigned.
- ATP [cytosol] + H2O [cytosol] + L-methionine [periplasm] → ADP [cytosol] + H+ [cytosol] + L-methionine [cytosol] + phosphate [cytosol]. L-methionine transport via ABC system, periplasmatic, no gene assigned.
- magnesium [extracellular space] ⇌ magnesium [periplasm]. magnesium diffusion extracellular to periplasm, no gene assigned.
- ATP [cytosol] + H2O [cytosol] + magnesium [periplasm] → ADP [cytosol] + H+ [cytosol] + magnesium [cytosol] + phosphate [cytosol]. magnesium transport via ABC system, periplasmatic, no gene assigned.
- magnesium [cytosol] ⇌ magnesium [periplasm]. magnesium transport in/out via permease (no H+), periplasmatic, no gene assigned.
- Misonidazole Glucuronide [extracellular space] ⇌ Misonidazole Glucuronide [periplasm]. Misonidazole Glucuronide diffusion extracellular to periplasm, no gene assigned.
- H+ [periplasm] + Misonidazole Glucuronide [periplasm] → H+ [cytosol] + Misonidazole Glucuronide [cytosol]. Glucuronate transport in via proton symport Misonidazole Glucuronide, periplasmatic, no gene assigned.
- Misonidazole [cytosol] → Misonidazole [periplasm]. beta-glucuronidase reaction product export Misonidazole, periplasmatic, no gene assigned.
- Misonidazole [extracellular space] ⇌ Misonidazole [periplasm]. Misonidazole diffusion extracellular to periplasm, no gene assigned.
- Menaquinone 8 [cytosol] ⇌ Menaquinone 8 [periplasm]. Menaquinone Secretion/ Uptake (Menaquinone 8), periplasmatic, no gene assigned.
- Menaquinone 8 [extracellular space] ⇌ Menaquinone 8 [periplasm]. Menaquinone 8 diffusion extracellular to periplasm, no gene assigned.
- Mn2+ [extracellular space] ⇌ Mn2+ [periplasm]. Mn2+ diffusion extracellular to periplasm, no gene assigned.